One subsystem of AGORA 1.03 Lactobacillus mucosae LM1, a genome-scale metabolic model of Lactobacillus mucosae LM1: 9 reactions and 12 genes.

1. Phosphomannomutase, EC 5.4.2.8
   D-Mannose 1-phosphate <=> D-Mannose 6-phosphate  (cytosol)
   Genes: g.24465.CDS.1002

2. Rhamnulose-1-phosphate aldolase, EC 4.1.2.19
   L-Rhamnulose 1-phosphate <=> Dihydroxyacetone phosphate + (S)-lactaldehyde  (cytosol)
   Genes: g.24465.CDS.1222

3. D-Sorbitol Dehydrogenase (D-Fructose Producing), EC 1.1.1.14, 1.1.1.15
   Nicotinamide adenine dinucleotide + D-glucitol => D-Fructose + proton + Nicotinamide adenine dinucleotide - reduced  (cytosol)
   Genes: g.24465.CDS.1244

4. Hexokinase (D-Fructose:ATP), EC 2.7.1.1, 2.7.1.4
   ATP + D-Fructose => ADP + D-Fructose 6-phosphate + proton  (cytosol)
   Genes: g.24465.CDS.672 or g.24465.CDS.320

5. D-Fructose-6-phosphate D-erythrose-4-phosphate-lyase
   D-Fructose 6-phosphate + hydrogenphosphate => Acetyl phosphate + D-Erythrose 4-phosphate + Water  (cytosol)
   Genes: g.24465.CDS.1222

6. UTP:D-Fructose-6-Phosphate 1-Phosphotransferase
   D-Fructose 6-phosphate + UTP => D-Fructose 1,6-bisphosphate + proton + UDP  (cytosol)
   Genes: g.24465.CDS.1872 or g.24465.CDS.1140 or g.24465.CDS.328

7. Ketohexokinase, EC 2.7.1.3
   ATP + D-Fructose => ADP + D-Fructose 1-phosphate + proton  (cytosol)
   Genes: g.24465.CDS.1610

8. xylose isomerase, EC 5.3.1.5
   D-glucose <=> D-Fructose  (cytosol)
   Genes: g.24465.CDS.1245 or g.24465.CDS.1419

9. Triokinase, EC 2.7.1.28
   ATP + D-Glyceraldehyde => ADP + Glyceraldehyde 3-phosphate + proton  (cytosol)
   Genes: g.24465.CDS.146

Subsystem: Fructose and mannose metabolism